Lipopolysaccharide Biosynthesis / Recycling in Yokenella regensburgei ATCC 49455
Subsystem of EMBL GEMs Yokenella regensburgei ATCC 49455, a genome-scale metabolic model of Yokenella regensburgei ATCC 49455. It holds 61 reactions and 51 genes.
The model file names no subsystems; reactions are grouped by the subsystem or pathway that their identifiers have in BiGG, VMH, KEGG or MetaCyc, so a group may be only a fragment of its pathway.

1. Enterobacterial common antigen transferase (flippase, cytoplasm to periplasm)
   Undecaprenyl-diphospho N-acetylglucosamine-N-acetylmannosaminuronate-N-acetamido-4,6-dideoxy-D-galactose [cytosol] -> Undecaprenyl-diphospho N-acetylglucosamine-N-acetylmannosaminuronate-N-acetamido-4,6-dideoxy-D-galactose [periplasm]
   Genes: WP_038253000.1

2. Enterobacterial common antigen polymerase (periplasm)
   2 Undecaprenyl-diphospho N-acetylglucosamine-N-acetylmannosaminuronate-N-acetamido-4,6-dideoxy-D-galactose -> (enterobacterial common antigen)x2 undecaprenyl-diphosphate + H+ + Undecaprenyl diphosphate  (periplasm)
   Genes: wzyE and wzzE

3. Enterobacterial common antigen polymerase (periplasm)
   (enterobacterial common antigen)x2 undecaprenyl-diphosphate + Undecaprenyl-diphospho N-acetylglucosamine-N-acetylmannosaminuronate-N-acetamido-4,6-dideoxy-D-galactose -> (enterobacterial common antigen)x3 undecaprenyl-diphosphate + H+ + Undecaprenyl diphosphate  (periplasm)
   Genes: wzyE and wzzE

4. Enterobacterial common antigen polymerase (periplasm)
   (enterobacterial common antigen)x3 undecaprenyl-diphosphate + Undecaprenyl-diphospho N-acetylglucosamine-N-acetylmannosaminuronate-N-acetamido-4,6-dideoxy-D-galactose -> (enterobacterial common antigen)x4 undecaprenyl-diphosphate + H+ + Undecaprenyl diphosphate  (periplasm)
   Genes: wzyE and wzzE

5. Enterobacterial common antigen (x4) O-antigen ligase (periplasm)
   Core oligosaccharide lipid A + (enterobacterial common antigen)x4 undecaprenyl-diphosphate -> (enterobacterial common antigen)x4 core oligosaccharide lipid A + H+ + Undecaprenyl diphosphate  (periplasm)
   Genes: C7387_RS19265

6. Enterobacterial common antigen (x4) core oligosaccharide lipid A transport via ABC system (periplasm to extracellular)
   ATP [cytosol] + H2O [cytosol] + (enterobacterial common antigen)x4 core oligosaccharide lipid A [periplasm] -> ADP [cytosol] + H+ [cytosol] + Phosphate [cytosol] + (enterobacterial common antigen)x4 core oligosaccharide lipid A [extracellular space]
   Genes: lptG and lptB and lptA and lptC and lptF

7. Lipid A core kinase (periplasm)
   Core oligosaccharide lipid A + Undecaprenyl diphosphate -> Core oligosaccharide lipid A diphosphate + Undecaprenyl phosphate  (periplasm)
   Genes: C7387_RS01830

8. Core oligosaccharide lipid A diphosphate transport via ABC system (periplasm to extracellular)
   ATP [cytosol] + H2O [cytosol] + Core oligosaccharide lipid A diphosphate [periplasm] -> ADP [cytosol] + H+ [cytosol] + Phosphate [cytosol] + Core oligosaccharide lipid A diphosphate [extracellular space]
   Genes: lptG and lptB and lptA and lptC and lptF

9. Undecaprenyl phosphate transport (cytoplasm to periplasm)
   Undecaprenyl phosphate [periplasm] -> Undecaprenyl phosphate [cytosol]

10. Undecaprenyl phosphate-L-Ara4FN transferase
   Undecaprenyl phosphate + Uridine 5''-diphospho-{beta}-4-deoxy-4-formamido-L-arabinose -> Undecaprenyl phosphate-4-amino-4-formyl-L-arabinose + UDP  (cytosol)
   Genes: arnC or WP_038254151.1

11. Undecaprenyl phosphate-L-Ara4FN formylase
   H2O + Undecaprenyl phosphate-4-amino-4-formyl-L-arabinose -> Formate + Undecaprenyl phosphate-4-amino-4-deoxy-L-arabinose  (cytosol)
   Genes: arnD

12. Transport (cytoplasm to periplasm)
   Undecaprenyl phosphate-4-amino-4-deoxy-L-arabinose [cytosol] -> Undecaprenyl phosphate-4-amino-4-deoxy-L-arabinose [periplasm]
   Genes: arnF and arnE

13. 4-amino-4-deoxy-L-arabinotransferase (LPS lipid A modification, periplasmic face of membrane))
   Core oligosaccharide lipid A + Undecaprenyl phosphate-4-amino-4-deoxy-L-arabinose -> 4-Amino-4-deoxy-L-arabinose modified core oligosaccharide lipid A + Undecaprenyl phosphate  (periplasm)
   Genes: arnT

14. Arabinose modified core oligosaccharide lipid A transport via ABC system (periplasm to extracellular)
   ATP [cytosol] + H2O [cytosol] + 4-Amino-4-deoxy-L-arabinose modified core oligosaccharide lipid A [periplasm] -> ADP [cytosol] + H+ [cytosol] + Phosphate [cytosol] + 4-Amino-4-deoxy-L-arabinose modified core oligosaccharide lipid A [extracellular space]
   Genes: lptG and lptB and lptA and lptC and lptF

15. KDO(2)-lipid IV A transport via ABC system (periplasm to extracellular)
   ATP [cytosol] + H2O [cytosol] + KDO(2)-lipid IV(A) [periplasm] -> ADP [cytosol] + H+ [cytosol] + Phosphate [cytosol] + KDO(2)-lipid IV(A) [extracellular space]
   Genes: lptG and lptB and lptA and lptC and lptF

16. 3-deoxy -D-manno-octulosonic -acid 8-phosphate synthase, EC 2.5.1.55
   D-Arabinose 5-phosphate + H2O + Phosphoenolpyruvate -> 3-Deoxy-D-manno-octulosonate 8-phosphate + Phosphate  (cytosol)
   Genes: kdsA

17. 3-deoxy-manno-octulosonate-8-phosphatase, EC 3.1.3.45
   H2O + 3-Deoxy-D-manno-octulosonate 8-phosphate -> 3-Deoxy-D-manno-2-octulosonate + Phosphate  (cytosol)
   Genes: kdsC

18. 3-deoxy-manno-octulosonate cytidylyltransferase, EC 2.7.7.38
   CTP + 3-Deoxy-D-manno-2-octulosonate -> CMP-3-deoxy-D-manno-octulosonate + Diphosphate  (cytosol)
   Genes: WP_038258574.1

19. 3-deoxy-D-manno-octulosonic acid transferase, EC 2.4.99.12
   CMP-3-deoxy-D-manno-octulosonate + 2,3,2'3'-Tetrakis(beta-hydroxymyristoyl)-D-glucosaminyl-1,6-beta-D-glucosamine 1,4'-bisphosphate -> CMP + H+ + KDO-lipid IV(A)  (cytosol)
   Genes: WP_038253622.1

20. 3-deoxy-D-manno-octulosonic acid transferase, EC 2.4.99.13
   CMP-3-deoxy-D-manno-octulosonate + KDO-lipid IV(A) -> CMP + H+ + KDO(2)-lipid IV(A)  (cytosol)
   Genes: WP_038253622.1

21. Endotoxin Synthesis (lauroyl transferase), EC 2.3.1.241
   Dodecanoyl-ACP (n-C12:0ACP) + KDO(2)-lipid IV(A) -> Acyl carrier protein + KDO(2)-lipid IV(A) with laurate  (cytosol)
   Genes: C7387_RS08830

22. UDP-N-acetylglucosamine acyltransferase, EC 2.3.1.129
   (R)-3-Hydroxytetradecanoyl-[acyl-carrier protein] + UDP-N-acetyl-D-glucosamine <-> Acyl carrier protein + UDP-3-O-(3-hydroxytetradecanoyl)-N-acetylglucosamine  (cytosol)
   Genes: lpxA or (acpP and lpxA)

23. UDP-3-O-acetylglucosamine deacetylase, EC 3.5.1.108
   H2O + UDP-3-O-(3-hydroxytetradecanoyl)-N-acetylglucosamine -> Acetate + UDP-3-O-(3-hydroxytetradecanoyl)-D-glucosamine  (cytosol)
   Genes: lpxC

24. UDP-3-O-(3-hydroxymyristoyl)glucosamine acyltransferase, EC 2.3.1.191
   (R)-3-Hydroxytetradecanoyl-[acyl-carrier protein] + UDP-3-O-(3-hydroxytetradecanoyl)-D-glucosamine -> Acyl carrier protein + H+ + UDP-2,3-bis(3-hydroxytetradecanoyl)glucosamine  (cytosol)
   Genes: lpxD

25. Lipid A disaccaride synthase, EC 2.4.1.182
   2,3-Bis(3-hydroxytetradecanoyl)-beta-D-glucosaminyl 1-phosphate + UDP-2,3-bis(3-hydroxytetradecanoyl)glucosamine -> H+ + Lipid A Disaccharide + UDP  (cytosol)
   Genes: WP_038252088.1

26. Tetraacyldisaccharide 4'kinase, EC 2.7.1.130
   ATP + Lipid A Disaccharide -> ADP + H+ + 2,3,2'3'-Tetrakis(beta-hydroxymyristoyl)-D-glucosaminyl-1,6-beta-D-glucosamine 1,4'-bisphosphate  (cytosol)
   Genes: WP_038258583.1

27. UDP-sugar hydrolase, EC 3.6.1.54
   H2O + UDP-2,3-bis(3-hydroxytetradecanoyl)glucosamine -> 2 H+ + 2,3-Bis(3-hydroxytetradecanoyl)-beta-D-glucosaminyl 1-phosphate + UMP  (cytosol)
   Genes: ushA or WP_006818889.1

28. Endotoxin Synthesis (myristoyl transferase), EC 2.3.1.243
   KDO(2)-lipid IV(A) with laurate + Myristoyl-ACP (n-C14:0ACP) -> Acyl carrier protein + KDO(2)-lipid (A)  (cytosol)
   Genes: WP_038256871.1

29. Heptosyltransferase I (LPS core synthesis), EC 2.4
   ADP-L-glycero-D-manno-heptose + KDO(2)-lipid (A) -> ADP + H+ + Heptosyl-kdo2-lipidA  (cytosol)
   Genes: rfaC

30. Heptosyltransferase II (LPS core synthesis), EC 2
   ADP-L-glycero-D-manno-heptose + Heptosyl-kdo2-lipidA -> ADP + H+ + Heptosyl-heptosyl-kdo2-lipidA  (cytosol)
   Genes: WP_006817690.1 or rfaF

31. LPS heptose kinase I (LPS core synthesis)
   ATP + Heptosyl-heptosyl-kdo2-lipidA -> ADP + H+ + Phospho-heptosyl-heptosyl-kdo2-lipidA  (cytosol)

32. Heptosyltransferase III (LPS core synthesis)
   ADP-L-glycero-D-manno-heptose + Phospho-heptosyl-heptosyl-kdo2-lipidA -> ADP + H+ + Heptosyl-phospho-heptosyl-heptosyl-kdo2-lipidA  (cytosol)
   Genes: rfaQ

33. LPS heptose kinase II (LPS core synthesis)
   ATP + Heptosyl-phospho-heptosyl-heptosyl-kdo2-lipidA -> ADP + H+ + Phospho-heptosyl-phospho-heptosyl-heptosyl-kdo2-lipidA  (cytosol)

34. 3-deoxy-D-manno-octulosonic acid transferase III (LPS core biosynthesis)
   CMP-3-deoxy-D-manno-octulosonate + Phospho-heptosyl-phospho-heptosyl-heptosyl-kdo2-lipidA -> CMP + H+ + Kdo-phospho-heptosyl-phospho-heptosyl-heptosyl-kdo2-lipidA  (cytosol)

35. Rhamnosyltransferase I (LPS core biosynthesis)
   DTDP-L-rhamnose + Kdo-phospho-heptosyl-phospho-heptosyl-heptosyl-kdo2-lipidA -> DTDP + H+ + Inner core oligosaccharide lipid A (E coli)  (cytosol)
   Genes: WP_038256530.1

36. Glucosyltransferase I (LPS core synthesis)
   Inner core oligosaccharide lipid A (E coli) + UDPglucose -> Glucosyl-inner core oligosaccharide lipid A + H+ + UDP  (cytosol)
   Genes: WP_038253627.1

37. Galactosyltransferase I (LPS core synthesis)
   Glucosyl-inner core oligosaccharide lipid A + UDPglucose -> Galactosyl-glucosyl-inner core oligosaccharide lipid A + H+ + UDP  (cytosol)
   Genes: C7387_RS19270

38. Glucosyltransferase II (LPS core synthesis)
   Galactosyl-glucosyl-inner core oligosaccharide lipid A + UDPglucose -> Glucosyl-galactosyl-glucosyl-inner core oligosaccharide lipid A + H+ + UDP  (cytosol)

39. Glucosyltransferase III (LPS core synthesis)
   Glucosyl-galactosyl-glucosyl-inner core oligosaccharide lipid A + UDPglucose -> Glucosyl-glucosyl-galactosyl-glucosyl-inner core oligosaccharide lipid A + H+ + UDP  (cytosol)

40. Heptosyltransferase IV (LPS core synthesis), EC 2.4.1.56
   ADP-L-glycero-D-manno-heptose + Glucosyl-glucosyl-galactosyl-glucosyl-inner core oligosaccharide lipid A -> ADP + Core oligosaccharide lipid A + H+  (cytosol)

41. Core oligosaccharide lipid A transport via ABC system (periplasm)
   ATP [cytosol] + Core oligosaccharide lipid A [cytosol] + H2O [cytosol] -> ADP [cytosol] + H+ [cytosol] + Phosphate [cytosol] + Core oligosaccharide lipid A [periplasm]
   Genes: msbA

42. Core oligosaccharide lipid A transport via ABC system (periplasm to extracellular)
   ATP [cytosol] + H2O [cytosol] + Core oligosaccharide lipid A [periplasm] -> ADP [cytosol] + H+ [cytosol] + Phosphate [cytosol] + Core oligosaccharide lipid A [extracellular space]
   Genes: lptG and lptB and lptA and lptC and lptF

43. Core oligosaccharide lipid A:hexadecanoate transferase (n-C16:0) (extracellular membrane)
   Core oligosaccharide lipid A + H+ + Hexadecanoate (n-C16:0) -> H2O + Hepta-acylated core oligosaccharide lipid A (E. coli)  (extracellular space)
   Genes: WP_006819001.1

44. Lipid A transport via ABC system (periplasm)
   ATP [cytosol] + H2O [cytosol] + KDO(2)-lipid (A) [cytosol] -> ADP [cytosol] + H+ [cytosol] + Phosphate [cytosol] + KDO(2)-lipid (A) [periplasm]
   Genes: WP_038254275.1 or msbA

45. Lipid A transport via ABC system (periplasm to extracellular)
   ATP [cytosol] + H2O [cytosol] + KDO(2)-lipid (A) [periplasm] -> ADP [cytosol] + H+ [cytosol] + Phosphate [cytosol] + KDO(2)-lipid (A) [extracellular space]
   Genes: lptG and lptB and lptA and lptC and lptF

46. Lipid A:hexadecanoate transferase (n-C16:0) (extracellular membrane)
   H+ + Hexadecanoate (n-C16:0) + KDO(2)-lipid (A) -> H2O + Hepta-acylated KDO(2)-lipid (A)  (extracellular space)
   Genes: WP_006819001.1

47. Phosphoethanolamine transferase (c-C16:1)
   KDO(2)-lipid (A) + Phosphatidylethanolamine (dihexadec-9enoyl, n-C16:1) -> 1,2-Diacyl-sn-glycerol (dihexadec-9-enoyl, n-C16:1) + Phosphoethanolamine KDO(2)-lipid (A)  (periplasm)
   Genes: eptB

48. Phosphoethanolamine lipid A transport via ABC system (periplasm to extracellular)
   ATP [cytosol] + H2O [cytosol] + Phosphoethanolamine KDO(2)-lipid (A) [periplasm] -> ADP [cytosol] + H+ [cytosol] + Phosphate [cytosol] + Phosphoethanolamine KDO(2)-lipid (A) [extracellular space]
   Genes: lptG and lptB and lptA and lptC and lptF

49. Phosphoethanolamine transferase (c-C16:1)
   KDO(2)-lipid (A) + Phosphatidylethanolamine (dioctadec-11-enoyl, n-C18:1) -> 1,2-Diacyl-sn-glycerol (dioctadec-11-enoyl, n-C18:1) + Phosphoethanolamine KDO(2)-lipid (A)  (periplasm)
   Genes: eptB

50. Endotoxin Synthesis (palmitoleoyl ACP)
   Cis-hexadec-9-enoyl-[acyl-carrier protein] (n-C16:1) + KDO(2)-lipid IV(A) -> Acyl carrier protein + KDO(2)-lipid IV(A) with palmitoleoyl  (cytosol)
   Genes: WP_038256886.1

51. Endotoxin Synthesis (myristoyl transferase)
   KDO(2)-lipid IV(A) with palmitoleoyl + Myristoyl-ACP (n-C14:0ACP) -> Acyl carrier protein + Cold adapted KDO(2)-lipid (A)  (cytosol)
   Genes: WP_038256871.1

52. Lipid (cold) A transport via ABC system (periplasm)
   ATP [cytosol] + H2O [cytosol] + Cold adapted KDO(2)-lipid (A) [cytosol] -> ADP [cytosol] + H+ [cytosol] + Phosphate [cytosol] + Cold adapted KDO(2)-lipid (A) [periplasm]
   Genes: msbA

53. Cold lipid A transport via ABC system (periplasm to extracellular)
   ATP [cytosol] + H2O [cytosol] + Cold adapted KDO(2)-lipid (A) [periplasm] -> ADP [cytosol] + H+ [cytosol] + Phosphate [cytosol] + Cold adapted KDO(2)-lipid (A) [extracellular space]
   Genes: lptG and lptB and lptA and lptC and lptF

54. Sedoheptulose 7-phosphate isomerase, EC 5.3.1.28
   Sedoheptulose 7-phosphate -> D-Glycero-D-manno-heptose 7-phosphate  (cytosol)
   Genes: diaA or lpcA or C7387_RS00185

55. D-glycero-D-manno-heptose 7-phosphate kinase
   ATP + D-Glycero-D-manno-heptose 7-phosphate -> ADP + D-Glycero-D-manno-heptose 1,7-bisphosphate + H+  (cytosol)
   Genes: hldE

56. D-glycero-D-manno-heptose 1,7-bisphosphate phosphatase
   D-Glycero-D-manno-heptose 1,7-bisphosphate + H2O -> D-Glycero-D-manno-heptose 1-phosphate + Phosphate  (cytosol)
   Genes: gmhB

57. D-glycero-D-manno-hepose 1-phosphate adenyltransferase, EC 2.7.7.70
   ATP + D-Glycero-D-manno-heptose 1-phosphate + H+ -> ADP-D-glycero-D-manno-heptose + Diphosphate  (cytosol)
   Genes: hldE

58. ADP-D-glycero-D-manno-heptose epimerase, EC 5.1.3.20
   ADP-D-glycero-D-manno-heptose -> ADP-L-glycero-D-manno-heptose  (cytosol)
   Genes: rfaD

59. UDP-glucuronate C-4'' decarboxylase, EC 1.1.1.305
   NAD+ + UDP-D-glucuronate -> CO2 + NADH + UDP-4-keto-pyranose  (cytosol)
   Genes: WP_038253788.1

60. UDP-4''-ketopentose:UDP-4-amino-4-deoxy-L-arabinose aminotransferase, EC 2.6.1.87
   L-Glutamate + UDP-4-keto-pyranose <-> 2-Oxoglutarate + Uridine 5''-diphospho-{beta}-4-deoxy-4-amino-L-arabinose  (cytosol)
   Genes: C7387_RS03650 or arnB

61. UDP-L-Ara4N formyltransferase, EC 2.1.2.13
   10-Formyltetrahydrofolate + Uridine 5''-diphospho-{beta}-4-deoxy-4-amino-L-arabinose -> H+ + 5,6,7,8-Tetrahydrofolate + Uridine 5''-diphospho-{beta}-4-deoxy-4-formamido-L-arabinose  (cytosol)
   Genes: WP_038253788.1

Genes: lptG, lptB, lptA, lptC, lptF, rfaD, msbA, C7387_RS01830, C7387_RS19265, wzyE, wzzE, WP_038253000.1, C7387_RS08830, WP_038256871.1, WP_038256886.1, C7387_RS19270, WP_038253627.1, hldE, gmhB, rfaC, WP_006817690.1, rfaF, rfaQ, WP_038258574.1, kdsC, kdsA, arnT, WP_038254275.1, WP_006819001.1, WP_038252088.1, WP_038253622.1, eptB, WP_038256530.1, diaA, lpcA, C7387_RS00185, WP_038258583.1, lpxD, lpxA, acpP, WP_038253788.1, C7387_RS03650, arnB, lpxC, arnF, arnE, arnD, arnC, WP_038254151.1, ushA, WP_006818889.1